Transport, periplasmatic in Escherichia coli p0305293 14 (part 5 of 6)
Subsystem of AGORA2 Escherichia coli p0305293 14, a genome-scale metabolic model of Escherichia coli p0305293 14, version 2.01. It holds 1143 reactions.

763. Menaquinone 8 diffusion extracellular to periplasm (MQN8tex)
   Menaquinone 8 [extracellular space] ⇌ Menaquinone 8 [periplasm]

764. Mn2+ diffusion extracellular to periplasm (MN2tex)
   Mn2+ [extracellular space] ⇌ Mn2+ [periplasm]

765. manganese transport in via proton symport, periplasmatic (MNt2pp)
   H+ [periplasm] + Mn2+ [periplasm] → H+ [cytosol] + Mn2+ [cytosol]

766. D-Mannitol diffusion extracellular to periplasm (MNLtex)
   D-Mannitol [extracellular space] ⇌ D-Mannitol [periplasm]

767. mannitol transport via PEP:Pyr PTS, periplasmatic (MNLptspp)
   D-Mannitol [periplasm] + Phosphoenolpyruvate [cytosol] → D-Mannitol 1-phosphate [cytosol] + Pyruvate [cytosol]

768. 3-(n-Morpholino)Propanesulfonic Acid diffusion extracellular to periplasm (MOPStex)
   3-(n-Morpholino)Propanesulfonic Acid [extracellular space] ⇌ 3-(n-Morpholino)Propanesulfonic Acid [periplasm]

769. MOPS transport via ABC system, periplasmatic (MOPSabcpp)
   ATP [cytosol] + H2O [cytosol] + 3-(n-Morpholino)Propanesulfonic Acid [periplasm] → ADP [cytosol] + H+ [cytosol] + 3-(n-Morpholino)Propanesulfonic Acid [cytosol] + phosphate [cytosol]

770. Menaquinone 7 secretion, periplasmatic (MQN7tepp)
   Menaquinone 7 [cytosol] → Menaquinone 7 [periplasm]

771. Menaquinone 7 diffusion extracellular to periplasm (MQN7tex)
   Menaquinone 7 [extracellular space] ⇌ Menaquinone 7 [periplasm]

772. Morphine 3-Glucuronide diffusion extracellular to periplasm (MRPHN_3GLCtex)
   Morphine 3-Glucuronide [extracellular space] ⇌ Morphine 3-Glucuronide [periplasm]

773. Glucuronate transport in via proton symport Morphine 3-Glucuronide, periplasmatic (MRPHN_3GLCt2pp)
   H+ [periplasm] + Morphine 3-Glucuronide [periplasm] → H+ [cytosol] + Morphine 3-Glucuronide [cytosol]

774. Morphine 6-Glucuronide diffusion extracellular to periplasm (MRPHN_6GLCtex)
   Morphine 6-Glucuronide [extracellular space] ⇌ Morphine 6-Glucuronide [periplasm]

775. Glucuronate transport in via proton symport Morphine 6-Glucuronide, periplasmatic (MRPHN_6GLCt2pp)
   H+ [periplasm] + Morphine 6-Glucuronide [periplasm] → H+ [cytosol] + Morphine 6-Glucuronide [cytosol]

776. beta-glucuronidase reaction product export Morphine, periplasmatic (MRPHNtepp)
   Morphine [cytosol] → Morphine [periplasm]

777. Morphine diffusion extracellular to periplasm (MRPHNtex)
   Morphine [extracellular space] ⇌ Morphine [periplasm]

778. methanesulfonate diffusion extracellular to periplasm (MSO3tex)
   methanesulfonate [extracellular space] ⇌ methanesulfonate [periplasm]

779. methanesulfonate transport via ABC system (periplasm), periplasmatic (MSO3abcpp)
   ATP [cytosol] + H2O [cytosol] + methanesulfonate [periplasm] → ADP [cytosol] + H+ [cytosol] + methanesulfonate [cytosol] + phosphate [cytosol]

780. Transport of Thf, Extracellular , periplasmatic (MTHFTepp)
   5-Methyltetrahydrofolate [cytosol] → 5-Methyltetrahydrofolate [periplasm]

781. Metronidazole Beta-D-Glucuronide diffusion extracellular to periplasm (MTZ_GLCtex)
   Metronidazole Beta-D-Glucuronide [extracellular space] ⇌ Metronidazole Beta-D-Glucuronide [periplasm]

782. Glucuronate transport in via proton symport Metronidazole Beta-D-Glucuronide, periplasmatic (MTZ_GLCt2pp)
   H+ [periplasm] + Metronidazole Beta-D-Glucuronide [periplasm] → H+ [cytosol] + Metronidazole Beta-D-Glucuronide [cytosol]

783. beta-glucuronidase reaction product export Metronidazole, periplasmatic (MTZtepp)
   Metronidazole [cytosol] → Metronidazole [periplasm]

784. Metronidazole diffusion extracellular to periplasm (MTZtex)
   Metronidazole [extracellular space] ⇌ Metronidazole [periplasm]

785. Sodium diffusion extracellular to periplasm (NA1tex)
   Sodium [extracellular space] ⇌ Sodium [periplasm]

786. Nicotinic acid transport by proton symport reversible, periplasmatic (NACt2rpp)
   H+ [cytosol] + Nicotinate [cytosol] ⇌ H+ [periplasm] + Nicotinate [periplasm]

787. Nicotinate diffusion extracellular to periplasm (NACtex)
   Nicotinate [extracellular space] ⇌ Nicotinate [periplasm]

788. Sodium Proton Antiporter (H:Na Is 1:1), periplasmatic (NAt3_1pp)
   H+ [periplasm] + Sodium [cytosol] ⇌ H+ [cytosol] + Sodium [periplasm]

789. Nicotinamide transport by proton symport reversible, periplasmatic (NCAMt2rpp)
   H+ [cytosol] + Nicotinamide [cytosol] ⇌ H+ [periplasm] + Nicotinamide [periplasm]

790. Nicotinamide diffusion extracellular to periplasm (NCAMtex)
   Nicotinamide [extracellular space] ⇌ Nicotinamide [periplasm]

791. Nitrosochloramphenicol diffusion extracellular to periplasm (NCHLPHNCLtex)
   Nitrosochloramphenicol [extracellular space] ⇌ Nitrosochloramphenicol [periplasm]

792. Transport of Ammonium ion, periplasmatic (NH4tbpp)
   Ammonium [periplasm] ⇌ Ammonium [cytosol]

793. Ammonium diffusion extracellular to periplasm (NH4tex)
   Ammonium [extracellular space] ⇌ Ammonium [periplasm]

794. NMN diffusion extracellular to periplasm (NMNtex)
   NMN [extracellular space] ⇌ NMN [periplasm]

795. NMN permease, periplasmatic (NMNPpp)
   NMN [periplasm] → NMN [cytosol]

796. Nitrite diffusion extracellular to periplasm (NO2tex)
   Nitrite [extracellular space] ⇌ Nitrite [periplasm]

797. nitrite transport in via proton symport, irreversible, periplasmatic (NO2t2pp)
   H+ [periplasm] + Nitrite [periplasm] → H+ [cytosol] + Nitrite [cytosol]

798. nitrate transport in via nitrite antiport, periplasmatic (NO3t7pp)
   Nitrite [cytosol] + Nitrate [periplasm] → Nitrite [periplasm] + Nitrate [cytosol]

799. Nitrate diffusion extracellular to periplasm (NO3tex)
   Nitrate [extracellular space] ⇌ Nitrate [periplasm]

800. nitrate transport via ABC system, periplasmatic (NO3abcpp), EC 3.6.3.26
   ATP [cytosol] + H2O [cytosol] + Nitrate [periplasm] → ADP [cytosol] + H+ [cytosol] + Nitrate [cytosol] + phosphate [cytosol]

801. Nisoldipine (M5) Glucuronide diffusion extracellular to periplasm (NSLDP_M5_GLCtex)
   Nisoldipine (M5) Glucuronide [extracellular space] ⇌ Nisoldipine (M5) Glucuronide [periplasm]

802. Glucuronate transport in via proton symport Nisoldipine (M5) Glucuronide, periplasmatic (NSLDP_M5_GLCt2pp)
   H+ [periplasm] + Nisoldipine (M5) Glucuronide [periplasm] → H+ [cytosol] + Nisoldipine (M5) Glucuronide [cytosol]

803. beta-glucuronidase reaction product export Nisoldipine (M5), periplasmatic (NSLDP_M5tepp)
   Nisoldipine (M5) [cytosol] → Nisoldipine (M5) [periplasm]

804. Nisoldipine (M5) diffusion extracellular to periplasm (NSLDP_M5tex)
   Nisoldipine (M5) [extracellular space] ⇌ Nisoldipine (M5) [periplasm]

805. Norverapamil Glucuronide diffusion extracellular to periplasm (NVERP_GLCtex)
   Norverapamil Glucuronide [extracellular space] ⇌ Norverapamil Glucuronide [periplasm]

806. Glucuronate transport in via proton symport Norverapamil Glucuronide, periplasmatic (NVERP_GLCt2pp)
   H+ [periplasm] + Norverapamil Glucuronide [periplasm] → H+ [cytosol] + Norverapamil Glucuronide [cytosol]

807. Norverapamil diffusion extracellular to periplasm (NVERPtex)
   Norverapamil [extracellular space] ⇌ Norverapamil [periplasm]

808. Nitrazepam, Benzalin, Neozepam diffusion extracellular to periplasm (NZPtex)
   Nitrazepam, Benzalin, Neozepam [extracellular space] ⇌ Nitrazepam, Benzalin, Neozepam [periplasm]

809. N-Hydroxylated Phenacetin Glucuronide diffusion extracellular to periplasm (N_OH_PHTN_GLCtex)
   N-Hydroxylated Phenacetin Glucuronide [extracellular space] ⇌ N-Hydroxylated Phenacetin Glucuronide [periplasm]

810. Glucuronate transport in via proton symport N-Hydroxylated Phenacetin Glucuronide, periplasmatic (N_OH_PHTN_GLCt2pp)
   N-Hydroxylated Phenacetin Glucuronide [periplasm] + H+ [periplasm] → N-Hydroxylated Phenacetin Glucuronide [cytosol] + H+ [cytosol]

811. beta-glucuronidase reaction product export N-Hydroxylated Phenacetin, periplasmatic (N_OH_PHTNtepp)
   N-Hydroxylated Phenacetin [cytosol] → N-Hydroxylated Phenacetin [periplasm]

812. N-Hydroxylated Phenacetin diffusion extracellular to periplasm (N_OH_PHTNtex)
   N-Hydroxylated Phenacetin [extracellular space] ⇌ N-Hydroxylated Phenacetin [periplasm]

813. O2 transport in via diffusion, periplasmatic (O2t5ipp)
   O2 [periplasm] → O2 [cytosol]

814. O2 diffusion extracellular to periplasm (O2tex)
   O2 [extracellular space] ⇌ O2 [periplasm]

815. octadecanoate (n-C18:0) diffusion extracellular to periplasm (OCDCAtex)
   octadecanoate (n-C18:0) [extracellular space] ⇌ octadecanoate (n-C18:0) [periplasm]

816. Octadecanoate transport via proton symport, periplasmatic (OCDCAt2pp)
   H+ [periplasm] + octadecanoate (n-C18:0) [periplasm] → H+ [cytosol] + octadecanoate (n-C18:0) [cytosol]

817. O-Desmethylepigalantamine Glucuronide diffusion extracellular to periplasm (ODSM_EGLTMN_GLCtex)
   O-Desmethylepigalantamine Glucuronide [extracellular space] ⇌ O-Desmethylepigalantamine Glucuronide [periplasm]

818. Glucuronate transport in via proton symport O-Desmethylepigalantamine Glucuronide, periplasmatic (ODSM_EGLTMN_GLCt2pp)
   H+ [periplasm] + O-Desmethylepigalantamine Glucuronide [periplasm] → H+ [cytosol] + O-Desmethylepigalantamine Glucuronide [cytosol]

819. beta-glucuronidase reaction product export O-Desmethylepigalantamine, periplasmatic (ODSM_EGLTMNtepp)
   O-Desmethylepigalantamine [cytosol] → O-Desmethylepigalantamine [periplasm]

820. O-Desmethylepigalantamine diffusion extracellular to periplasm (ODSM_EGLTMNtex)
   O-Desmethylepigalantamine [extracellular space] ⇌ O-Desmethylepigalantamine [periplasm]

821. O-Desmethylgalantamine Glucuronide diffusion extracellular to periplasm (ODSM_GLTMN_GLCtex)
   O-Desmethylgalantamine Glucuronide [extracellular space] ⇌ O-Desmethylgalantamine Glucuronide [periplasm]

822. Glucuronate transport in via proton symport O-Desmethylgalantamine Glucuronide, periplasmatic (ODSM_GLTMN_GLCt2pp)
   H+ [periplasm] + O-Desmethylgalantamine Glucuronide [periplasm] → H+ [cytosol] + O-Desmethylgalantamine Glucuronide [cytosol]

823. beta-glucuronidase reaction product export O-Desmethylgalantamine, periplasmatic (ODSM_GLTMNtepp)
   O-Desmethylgalantamine [cytosol] → O-Desmethylgalantamine [periplasm]

824. O-Desmethylgalantamine diffusion extracellular to periplasm (ODSM_GLTMNtex)
   O-Desmethylgalantamine [extracellular space] ⇌ O-Desmethylgalantamine [periplasm]

825. Etravarine Monohydroxylated Glucuronide (M7) diffusion extracellular to periplasm (OH_ETR_GLCtex)
   Etravarine Monohydroxylated Glucuronide (M7) [extracellular space] ⇌ Etravarine Monohydroxylated Glucuronide (M7) [periplasm]

826. Glucuronate transport in via proton symport Etravarine Monohydroxylated Glucuronide (M7), periplasmatic (OH_ETR_GLCt2pp)
   H+ [periplasm] + Etravarine Monohydroxylated Glucuronide (M7) [periplasm] → H+ [cytosol] + Etravarine Monohydroxylated Glucuronide (M7) [cytosol]

827. beta-glucuronidase reaction product export Etravarine Monohydroxylated (M1  M2  M3), periplasmatic (OH_ETRtepp)
   Etravarine Monohydroxylated (M1, M2, M3) [cytosol] → Etravarine Monohydroxylated (M1, M2, M3) [periplasm]

828. Etravarine Monohydroxylated (M1, M2, M3) diffusion extracellular to periplasm (OH_ETRtex)
   Etravarine Monohydroxylated (M1, M2, M3) [extracellular space] ⇌ Etravarine Monohydroxylated (M1, M2, M3) [periplasm]

829. Phenobarbital O-Glucuronide diffusion extracellular to periplasm (OH_PBL_GLCtex)
   Phenobarbital O-Glucuronide [extracellular space] ⇌ Phenobarbital O-Glucuronide [periplasm]

830. Glucuronate transport in via proton symport Phenobarbital O-Glucuronide, periplasmatic (OH_PBL_GLCt2pp)
   H+ [periplasm] + Phenobarbital O-Glucuronide [periplasm] → H+ [cytosol] + Phenobarbital O-Glucuronide [cytosol]

831. beta-glucuronidase reaction product export P-Hydroxyphenobarbital, periplasmatic (OH_PBLtepp)
   P-Hydroxyphenobarbital [cytosol] → P-Hydroxyphenobarbital [periplasm]

832. P-Hydroxyphenobarbital diffusion extracellular to periplasm (OH_PBLtex)
   P-Hydroxyphenobarbital [extracellular space] ⇌ P-Hydroxyphenobarbital [periplasm]

833. phenylacetate diffusion extracellular to periplasm (PACtex)
   phenylacetate [extracellular space] ⇌ phenylacetate [periplasm]

834. phenylacetate transport in via proton symporter, periplasmatic (PACt2rpp)
   H+ [periplasm] + phenylacetate [periplasm] ⇌ H+ [cytosol] + phenylacetate [cytosol]

835. Lead diffusion extracellular to periplasm (PBtex)
   Lead [extracellular space] ⇌ Lead [periplasm]

836. Lead (Pb+2) ABC transporter, periplasmatic (PBtpp)
   ATP [cytosol] + H2O [cytosol] + Lead [cytosol] → ADP [cytosol] + H+ [cytosol] + Lead [periplasm] + phosphate [cytosol]

837. p-Cresol diffusion extracellular to periplasm (PCRESOLtex)
   p-Cresol [extracellular space] ⇌ p-Cresol [periplasm]

838. p-cresol transport via proton symport, periplasmatic (PCRESOLt2rpp)
   H+ [periplasm] + p-Cresol [periplasm] ⇌ H+ [cytosol] + p-Cresol [cytosol]

839. Protoheme diffusion extracellular to periplasm (PHEMEtex)
   Protoheme [extracellular space] ⇌ Protoheme [periplasm]

840. Heme transport via ABC system, periplasmatic (HEMEtipp)
   ATP [cytosol] + H2O [cytosol] + Protoheme [periplasm] → ADP [cytosol] + H+ [cytosol] + Protoheme [cytosol] + phosphate [cytosol]

841. L-phenylalanine diffusion extracellular to periplasm (PHE_Ltex)
   L-phenylalanine [extracellular space] ⇌ L-phenylalanine [periplasm]

842. L-phenylalanine transport via proton symport, periplasmatic (PHEt2pp)
   H+ [periplasm] + L-phenylalanine [periplasm] → H+ [cytosol] + L-phenylalanine [cytosol]

843. Transport of L-Phenylalanine  via Diffusion, periplasmatic (PHEtecpp)
   L-phenylalanine [periplasm] ⇌ L-phenylalanine [cytosol]

844. 3-(3-Hydroxyphenyl)Propionate Glucuronide diffusion extracellular to periplasm (PHPPA_GLCtex)
   3-(3-Hydroxyphenyl)Propionate Glucuronide [extracellular space] ⇌ 3-(3-Hydroxyphenyl)Propionate Glucuronide [periplasm]

845. Glucuronate transport in via proton symport 3-(3-Hydroxyphenyl)Propionate Glucuronide, periplasmatic (PHPPA_GLCt2pp)
   H+ [periplasm] + 3-(3-Hydroxyphenyl)Propionate Glucuronide [periplasm] → H+ [cytosol] + 3-(3-Hydroxyphenyl)Propionate Glucuronide [cytosol]

846. beta-glucuronidase reaction product export 3-(3-hydroxyphenyl)propionate, periplasmatic (PHPPAtepp)
   p-hydroxyphenylpropionic acid [cytosol] → p-hydroxyphenylpropionic acid [periplasm]

847. p-hydroxyphenylpropionic acid diffusion extracellular to periplasm (PHPPAtex)
   p-hydroxyphenylpropionic acid [extracellular space] ⇌ p-hydroxyphenylpropionic acid [periplasm]

848. Phenacetin Glucuronide diffusion extracellular to periplasm (PHTN_GLCtex)
   Phenacetin Glucuronide [extracellular space] ⇌ Phenacetin Glucuronide [periplasm]

849. Glucuronate transport in via proton symport Phenacetin Glucuronide, periplasmatic (PHTN_GLCt2pp)
   H+ [periplasm] + Phenacetin Glucuronide [periplasm] → H+ [cytosol] + Phenacetin Glucuronide [cytosol]

850. Pimelate diffusion extracellular to periplasm (PIMEtex)
   Pimelate [extracellular space] ⇌ Pimelate [periplasm]

851. pimelate transport via diffusion, reversible, periplasmatic (PIMEtrpp)
   Pimelate [periplasm] ⇌ Pimelate [cytosol]

852. phosphate transport via ABC system, periplasmatic (PIabcpp)
   ATP [cytosol] + H2O [cytosol] + phosphate [periplasm] → ADP [cytosol] + H+ [cytosol] + 2 phosphate [cytosol]

853. PIt6b irreversible, periplasmatic (PIt6bipp)
   H+ [periplasm] + phosphate [periplasm] → H+ [cytosol] + phosphate [cytosol]

854. PIt7ir, periplasmatic (PIt7irpp)
   3 Sodium [periplasm] + phosphate [periplasm] → 3 Sodium [cytosol] + phosphate [cytosol]

855. hydrogenphosphate diffusion extracellular to periplasm (PItex)
   phosphate [extracellular space] ⇌ phosphate [periplasm]

856. (R)-Pantothenate diffusion extracellular to periplasm (PNTO_Rtex)
   (R)-Pantothenate [extracellular space] ⇌ (R)-Pantothenate [periplasm]

857. Pantothenate sodium symporter, periplasmatic (PNTOt4pp)
   Sodium [periplasm] + (R)-Pantothenate [periplasm] → Sodium [cytosol] + (R)-Pantothenate [cytosol]

858. Propionate transport via proton symport reversible, periplasmatic (PPAt2rpp)
   H+ [cytosol] + Propionate [cytosol] ⇌ H+ [periplasm] + Propionate [periplasm]

859. propionate diffusion extracellular to periplasm (PPAtex)
   Propionate [extracellular space] ⇌ Propionate [periplasm]

860. Diphosphate export via proton symport, periplasmatic (PPIt2epp)
   H+ [cytosol] + Diphosphate [cytosol] → H+ [periplasm] + Diphosphate [periplasm]

861. Diphosphate diffusion extracellular to periplasm (PPItex)
   Diphosphate [extracellular space] ⇌ Diphosphate [periplasm]

862. Phenylpropanoate diffusion extracellular to periplasm (PPPNtex)
   Phenylpropanoate [extracellular space] ⇌ Phenylpropanoate [periplasm]

863. 3-phenylpropionate transport via proton symport, reversible, periplasmatic (PPPNt2rpp)
   H+ [periplasm] + Phenylpropanoate [periplasm] ⇌ H+ [cytosol] + Phenylpropanoate [cytosol]

864. Probenecid Acyl Beta-D-Glucuronide diffusion extracellular to periplasm (PROB_GLCtex)
   Probenecid Acyl Beta-D-Glucuronide [extracellular space] ⇌ Probenecid Acyl Beta-D-Glucuronide [periplasm]

865. Glucuronate transport in via proton symport Probenecid Acyl Beta-D-Glucuronide, periplasmatic (PROB_GLCt2pp)
   H+ [periplasm] + Probenecid Acyl Beta-D-Glucuronide [periplasm] → H+ [cytosol] + Probenecid Acyl Beta-D-Glucuronide [cytosol]

866. beta-glucuronidase reaction product export Probenecid, periplasmatic (PROBtepp)
   Probenecid [cytosol] → Probenecid [periplasm]

867. Probenecid diffusion extracellular to periplasm (PROBtex)
   Probenecid [extracellular space] ⇌ Probenecid [periplasm]

868. Prontosil Glucuronide diffusion extracellular to periplasm (PRONT_GLCtex)
   Prontosil Glucuronide [extracellular space] ⇌ Prontosil Glucuronide [periplasm]

869. Glucuronate transport in via proton symport Prontosil Glucuronide, periplasmatic (PRONT_GLCt2pp)
   H+ [periplasm] + Prontosil Glucuronide [periplasm] → H+ [cytosol] + Prontosil Glucuronide [cytosol]

870. beta-glucuronidase reaction product export Prontosil, periplasmatic (PRONTtepp)
   Prontosil [cytosol] → Prontosil [periplasm]

871. Prontosil diffusion extracellular to periplasm (PRONTtex)
   Prontosil [extracellular space] ⇌ Prontosil [periplasm]

872. Propranolol Glucuronide diffusion extracellular to periplasm (PROPL_GLCtex)
   Propranolol Glucuronide [extracellular space] ⇌ Propranolol Glucuronide [periplasm]

873. Glucuronate transport in via proton symport Propranolol Glucuronide, periplasmatic (PROPL_GLCt2pp)
   H+ [periplasm] + Propranolol Glucuronide [periplasm] → H+ [cytosol] + Propranolol Glucuronide [cytosol]

874. beta-glucuronidase reaction product export Propranolol, periplasmatic (PROPLtepp)
   Propranolol [cytosol] → Propranolol [periplasm]

875. Propranolol diffusion extracellular to periplasm (PROPLtex)
   Propranolol [extracellular space] ⇌ Propranolol [periplasm]

876. L-proline diffusion extracellular to periplasm (PRO_Ltex)
   L-proline [extracellular space] ⇌ L-proline [periplasm]

877. Transport of Proline via Pat4, periplasmatic (PROPAT4tepp)
   L-proline [periplasm] ⇌ L-proline [cytosol]

878. L-proline transport via ABC system, periplasmatic (PROabcpp)
   ATP [cytosol] + H2O [cytosol] + L-proline [periplasm] → ADP [cytosol] + H+ [cytosol] + phosphate [cytosol] + L-proline [cytosol]

879. L proline transport in via proton symport, periplasmatic (PROt2pp)
   H+ [periplasm] + L-proline [periplasm] → H+ [cytosol] + L-proline [cytosol]

880. Na+/Proline-L Symporter, periplasmatic (PROt4pp)
   Sodium [periplasm] + L-proline [periplasm] → Sodium [cytosol] + L-proline [cytosol]

881. Paroxetine Mii Glucuronide diffusion extracellular to periplasm (PRX_MII_GLCtex)
   Paroxetine Mii Glucuronide [extracellular space] ⇌ Paroxetine Mii Glucuronide [periplasm]

882. Glucuronate transport in via proton symport Paroxetine Mii Glucuronide, periplasmatic (PRX_MII_GLCt2pp)
   H+ [periplasm] + Paroxetine Mii Glucuronide [periplasm] → H+ [cytosol] + Paroxetine Mii Glucuronide [cytosol]

883. beta-glucuronidase reaction product export Paroxetine Mii, periplasmatic (PRX_MIItepp)
   Paroxetine Mii [cytosol] → Paroxetine Mii [periplasm]

884. Paroxetine Mii diffusion extracellular to periplasm (PRX_MIItex)
   Paroxetine Mii [extracellular space] ⇌ Paroxetine Mii [periplasm]

885. Paroxetine Mi Glucuronide diffusion extracellular to periplasm (PRX_MI_GLCtex)
   Paroxetine Mi Glucuronide [extracellular space] ⇌ Paroxetine Mi Glucuronide [periplasm]

886. Glucuronate transport in via proton symport Paroxetine Mi Glucuronide, periplasmatic (PRX_MI_GLCt2pp)
   H+ [periplasm] + Paroxetine Mi Glucuronide [periplasm] → H+ [cytosol] + Paroxetine Mi Glucuronide [cytosol]

887. beta-glucuronidase reaction product export Paroxetine Mi, periplasmatic (PRX_MItepp)
   Paroxetine Mi [cytosol] → Paroxetine Mi [periplasm]

888. Paroxetine Mi diffusion extracellular to periplasm (PRX_MItex)
   Paroxetine Mi [extracellular space] ⇌ Paroxetine Mi [periplasm]

889. pitavastatin-glucuronide diffusion extracellular to periplasm (PTVSTGLUCtex)
   pitavastatin-glucuronide [extracellular space] ⇌ pitavastatin-glucuronide [periplasm]

890. Glucuronate transport in via proton symport pitavastatin-glucuronide, periplasmatic (PTVSTGLUCt2pp)
   H+ [periplasm] + pitavastatin-glucuronide [periplasm] → H+ [cytosol] + pitavastatin-glucuronide [cytosol]

891. beta-glucuronidase reaction product export pitavastatin, periplasmatic (PTVSTtepp)
   pitavastatin [cytosol] → pitavastatin [periplasm]

892. pitavastatin diffusion extracellular to periplasm (PTVSTtex)
   pitavastatin [extracellular space] ⇌ pitavastatin [periplasm]

893. pravastatin glucuronide diffusion extracellular to periplasm (PVSGLUCtex)
   pravastatin glucuronide [extracellular space] ⇌ pravastatin glucuronide [periplasm]

894. Glucuronate transport in via proton symport pravastatin glucuronide, periplasmatic (PVSGLUCt2pp)
   H+ [periplasm] + pravastatin glucuronide [periplasm] → H+ [cytosol] + pravastatin glucuronide [cytosol]

895. beta-glucuronidase reaction product export pravastatin, periplasmatic (PVStepp)
   pravastatin [cytosol] → pravastatin [periplasm]

896. pravastatin diffusion extracellular to periplasm (PVStex)
   pravastatin [extracellular space] ⇌ pravastatin [periplasm]

897. Pyridoxamine diffusion extracellular to periplasm (PYDAMtex)
   Pyridoxamine [extracellular space] ⇌ Pyridoxamine [periplasm]

898. Pyridoxamine transport via ECF transporter, periplasmatic (PYDAMabcpp)
   ATP [cytosol] + H2O [cytosol] + Pyridoxamine [periplasm] → ADP [cytosol] + H+ [cytosol] + phosphate [cytosol] + Pyridoxamine [cytosol]

899. Pyridoxine diffusion extracellular to periplasm (PYDXNtex)
   Pyridoxine [extracellular space] ⇌ Pyridoxine [periplasm]

900. Pyridoxine transport via ECF transporter, periplasmatic (PYDXNabcpp)
   ATP [cytosol] + H2O [cytosol] + Pyridoxine [periplasm] → ADP [cytosol] + H+ [cytosol] + phosphate [cytosol] + Pyridoxine [cytosol]

901. Pyridoxal diffusion extracellular to periplasm (PYDXtex)
   Pyridoxal [extracellular space] ⇌ Pyridoxal [periplasm]

902. Pyridoxal transport via ECF transporter, periplasmatic (PYDXabcpp)
   ATP [cytosol] + H2O [cytosol] + Pyridoxal [periplasm] → ADP [cytosol] + H+ [cytosol] + phosphate [cytosol] + Pyridoxal [cytosol]

903. Ubiquinone-8 diffusion extracellular to periplasm (Q8tex)
   Ubiquinone-8 [extracellular space] ⇌ Ubiquinone-8 [periplasm]

904. Lactam N-Glucuronide Of R406 diffusion extracellular to periplasm (R406_GLCtex)
   Lactam N-Glucuronide Of R406 [extracellular space] ⇌ Lactam N-Glucuronide Of R406 [periplasm]

905. Glucuronate transport in via proton symport Lactam N-Glucuronide Of R406, periplasmatic (R406_GLCt2pp)
   H+ [periplasm] + Lactam N-Glucuronide Of R406 [periplasm] → H+ [cytosol] + Lactam N-Glucuronide Of R406 [cytosol]

906. beta-glucuronidase reaction product export R406, periplasmatic (R406tepp)
   R406 [cytosol] → R406 [periplasm]

907. R406 diffusion extracellular to periplasm (R406tex)
   R406 [extracellular space] ⇌ R406 [periplasm]

908. Glucuronide R529 diffusion extracellular to periplasm (R529_GLCtex)
   Glucuronide R529 [extracellular space] ⇌ Glucuronide R529 [periplasm]

909. Glucuronate transport in via proton symport Glucuronide R529, periplasmatic (R529_GLCt2pp)
   H+ [periplasm] + Glucuronide R529 [periplasm] → H+ [cytosol] + Glucuronide R529 [cytosol]

910. beta-glucuronidase reaction product export R529, periplasmatic (R529tepp)
   R529 [cytosol] → R529 [periplasm]

911. R529 diffusion extracellular to periplasm (R529tex)
   R529 [extracellular space] ⇌ R529 [periplasm]

912. R788 (Fostamatinib) diffusion extracellular to periplasm (R788tex)
   R788 (Fostamatinib) [extracellular space] ⇌ R788 (Fostamatinib) [periplasm]

913. regorafenib-N-?î?Ö-glucuronide diffusion extracellular to periplasm (REGFNB_GLCtex)
   regorafenib-N-ß-glucuronide [extracellular space] ⇌ regorafenib-N-ß-glucuronide [periplasm]

914. Glucuronate transport in via proton symport regorafenib-glucuronide, periplasmatic (REGFNB_GLCt2pp)
   H+ [periplasm] + regorafenib-N-ß-glucuronide [periplasm] → H+ [cytosol] + regorafenib-N-ß-glucuronide [cytosol]

915. beta-glucuronidase reaction product export regorafenib, periplasmatic (REGFNBtepp)
   Regorafenib [cytosol] → Regorafenib [periplasm]

916. Regorafenib diffusion extracellular to periplasm (REGFNBtex)
   Regorafenib [extracellular space] ⇌ Regorafenib [periplasm]

917. Repaglinide Acyl-Beta-D-Glucuronide diffusion extracellular to periplasm (REP_GLCtex)
   Repaglinide Acyl-Beta-D-Glucuronide [extracellular space] ⇌ Repaglinide Acyl-Beta-D-Glucuronide [periplasm]

918. Glucuronate transport in via proton symport Repaglinide Acyl-Beta-D-Glucuronide, periplasmatic (REP_GLCt2pp)
   H+ [periplasm] + Repaglinide Acyl-Beta-D-Glucuronide [periplasm] → H+ [cytosol] + Repaglinide Acyl-Beta-D-Glucuronide [cytosol]

919. beta-glucuronidase reaction product export Repaglinide, periplasmatic (REPtepp)
   Repaglinide [cytosol] → Repaglinide [periplasm]

920. Repaglinide diffusion extracellular to periplasm (REPtex)
   Repaglinide [extracellular space] ⇌ Repaglinide [periplasm]

921. Riboflavin diffusion extracellular to periplasm (RIBFLVtex)
   Riboflavin [extracellular space] ⇌ Riboflavin [periplasm]

922. riboflavin transport in via proton symport reversible, periplasmatic (RIBFLVt2rpp)
   H+ [periplasm] + Riboflavin [periplasm] ⇌ H+ [cytosol] + Riboflavin [cytosol]

923. D-ribose diffusion extracellular to periplasm (RIB_Dtex)
   D-ribose [extracellular space] ⇌ D-ribose [periplasm]

924. D-ribose transport via ABC system, periplasmatic (RIBabcpp), EC 3.6.3.17
   ATP [cytosol] + H2O [cytosol] + D-ribose [periplasm] → ADP [cytosol] + H+ [cytosol] + phosphate [cytosol] + D-ribose [cytosol]

925. D-ribose transport out via ABC system, periplasmatic (RIBABCtepp)
   ATP [cytosol] + H2O [cytosol] + D-ribose [cytosol] → ADP [cytosol] + H+ [cytosol] + phosphate [cytosol] + D-ribose [periplasm]

926. L-Rhamnose diffusion extracellular to periplasm (RMNtex)
   L-Rhamnose [extracellular space] ⇌ L-Rhamnose [periplasm]

927. L-rhamnose transport via proton symport, periplasmatic (RMNt2pp)
   H+ [periplasm] + L-Rhamnose [periplasm] ⇌ H+ [cytosol] + L-Rhamnose [cytosol]

928. SKF 104557 Carbamyl Glucuronide diffusion extracellular to periplasm (RPN_104557_CB_GLCtex)
   SKF 104557 Carbamyl Glucuronide [extracellular space] ⇌ SKF 104557 Carbamyl Glucuronide [periplasm]

929. Glucuronate transport in via proton symport SKF 104557 Carbamyl Glucuronide, periplasmatic (RPN_104557_CB_GLCt2pp)
   H+ [periplasm] + SKF 104557 Carbamyl Glucuronide [periplasm] → H+ [cytosol] + SKF 104557 Carbamyl Glucuronide [cytosol]

930. beta-glucuronidase reaction product export SKF 104557  (N-Despropyl Ropinirole), periplasmatic (RPN_104557tepp)
   SKF 104557 (N-Despropyl Ropinirole) [cytosol] → SKF 104557 (N-Despropyl Ropinirole) [periplasm]

931. SKF 104557  (N-Despropyl Ropinirole) diffusion extracellular to periplasm (RPN_104557tex)
   SKF 104557 (N-Despropyl Ropinirole) [extracellular space] ⇌ SKF 104557 (N-Despropyl Ropinirole) [periplasm]

932. SKF 96990 Glucuronide diffusion extracellular to periplasm (RPN_96990_GLCtex)
   SKF 96990 Glucuronide [extracellular space] ⇌ SKF 96990 Glucuronide [periplasm]

933. Glucuronate transport in via proton symport SKF 96990 Glucuronide, periplasmatic (RPN_96990_GLCt2pp)
   H+ [periplasm] + SKF 96990 Glucuronide [periplasm] → H+ [cytosol] + SKF 96990 Glucuronide [cytosol]

934. beta-glucuronidase reaction product export SKF 96990, periplasmatic (RPN_96990tepp)
   SKF 96990 [cytosol] → SKF 96990 [periplasm]

935. SKF 96990 diffusion extracellular to periplasm (RPN_96990tex)
   SKF 96990 [extracellular space] ⇌ SKF 96990 [periplasm]

936. SKF 89124 Glucuronide diffusion extracellular to periplasm (RPN_OH_GLCtex)
   SKF 89124 Glucuronide [extracellular space] ⇌ SKF 89124 Glucuronide [periplasm]

937. Glucuronate transport in via proton symport SKF 89124 Glucuronide, periplasmatic (RPN_OH_GLCt2pp)
   H+ [periplasm] + SKF 89124 Glucuronide [periplasm] → H+ [cytosol] + SKF 89124 Glucuronide [cytosol]

938. beta-glucuronidase reaction product export Hydroxy Ropinirole, periplasmatic (RPN_OHtepp)
   Hydroxy Ropinirole [cytosol] → Hydroxy Ropinirole [periplasm]

939. Hydroxy Ropinirole diffusion extracellular to periplasm (RPN_OHtex)
   Hydroxy Ropinirole [extracellular space] ⇌ Hydroxy Ropinirole [periplasm]

940. rosuvastatin-glucuronide diffusion extracellular to periplasm (RSVGLUCtex)
   rosuvastatin-glucuronide [extracellular space] ⇌ rosuvastatin-glucuronide [periplasm]

941. Glucuronate transport in via proton symport rosuvastatin-glucuronide, periplasmatic (RSVGLUCt2pp)
   H+ [periplasm] + rosuvastatin-glucuronide [periplasm] → H+ [cytosol] + rosuvastatin-glucuronide [cytosol]

942. beta-glucuronidase reaction product export rosuvastatin, periplasmatic (RSVtepp)
   rosuvastatin [cytosol] → rosuvastatin [periplasm]

943. rosuvastatin diffusion extracellular to periplasm (RSVtex)
   rosuvastatin [extracellular space] ⇌ rosuvastatin [periplasm]

944. R-6-Hydroxywarfarin Glucuronate diffusion extracellular to periplasm (R_6OH_WARF_GLCtex)
   R-6-Hydroxywarfarin Glucuronate [extracellular space] ⇌ R-6-Hydroxywarfarin Glucuronate [periplasm]

945. Glucuronate transport in via proton symport R-6-Hydroxywarfarin Glucuronate, periplasmatic (R_6OH_WARF_GLCt2pp)
   R-6-Hydroxywarfarin Glucuronate [periplasm] + H+ [periplasm] → R-6-Hydroxywarfarin Glucuronate [cytosol] + H+ [cytosol]

946. beta-glucuronidase reaction product export R-6-Hydroxywarfarin, periplasmatic (R_6OH_WARFtepp)
   R-6-Hydroxywarfarin [cytosol] → R-6-Hydroxywarfarin [periplasm]

947. R-6-Hydroxywarfarin diffusion extracellular to periplasm (R_6OH_WARFtex)
   R-6-Hydroxywarfarin [extracellular space] ⇌ R-6-Hydroxywarfarin [periplasm]

948. R-7-Hydroxy Warfarin Glucuronate diffusion extracellular to periplasm (R_7OH_WARF_GLCtex)
   R-7-Hydroxy Warfarin Glucuronate [extracellular space] ⇌ R-7-Hydroxy Warfarin Glucuronate [periplasm]

949. Glucuronate transport in via proton symport R-7-Hydroxy Warfarin Glucuronate, periplasmatic (R_7OH_WARF_GLCt2pp)
   R-7-Hydroxy Warfarin Glucuronate [periplasm] + H+ [periplasm] → R-7-Hydroxy Warfarin Glucuronate [cytosol] + H+ [cytosol]

950. beta-glucuronidase reaction product export R-7-Hydroxywarfarin, periplasmatic (R_7OH_WARFtepp)
   R-7-Hydroxywarfarin [cytosol] → R-7-Hydroxywarfarin [periplasm]

951. R-7-Hydroxywarfarin diffusion extracellular to periplasm (R_7OH_WARFtex)
   R-7-Hydroxywarfarin [extracellular space] ⇌ R-7-Hydroxywarfarin [periplasm]

952. R-8-Hydroxywarfarin Glucuronate diffusion extracellular to periplasm (R_8OH_WARF_GLCtex)
   R-8-Hydroxywarfarin Glucuronate [extracellular space] ⇌ R-8-Hydroxywarfarin Glucuronate [periplasm]

953. Glucuronate transport in via proton symport R-8-Hydroxywarfarin Glucuronate, periplasmatic (R_8OH_WARF_GLCt2pp)
   R-8-Hydroxywarfarin Glucuronate [periplasm] + H+ [periplasm] → R-8-Hydroxywarfarin Glucuronate [cytosol] + H+ [cytosol]

954. beta-glucuronidase reaction product export R-8-Hydroxywarfarin, periplasmatic (R_8OH_WARFtepp)
   R-8-Hydroxywarfarin [cytosol] → R-8-Hydroxywarfarin [periplasm]

955. R-8-Hydroxywarfarin diffusion extracellular to periplasm (R_8OH_WARFtex)
   R-8-Hydroxywarfarin [extracellular space] ⇌ R-8-Hydroxywarfarin [periplasm]

956. Salicin diffusion extracellular to periplasm (SALCNtex)
   Salicin [extracellular space] ⇌ Salicin [periplasm]

957. salicin transport via PEP:Pyr PTS, periplasmatic (SALCptspp)
   Phosphoenolpyruvate [cytosol] + Salicin [periplasm] → Pyruvate [cytosol] + Salicin 6-phosphate [cytosol]

958. D-glucitol diffusion extracellular to periplasm (SBT_Dtex)
   D-glucitol [extracellular space] ⇌ D-glucitol [periplasm]

959. D sorbitol transport via PEPPyr PTS, periplasmatic (SBTptspp)
   Phosphoenolpyruvate [cytosol] + D-glucitol [periplasm] → Pyruvate [cytosol] + D-Sorbitol 6-phosphate [cytosol]

960. beta-glucuronidase reaction product export Sb-611855 (Intermediate Of M3), periplasmatic (SB_611855tepp)
   Sb-611855 (Intermediate Of M3) [cytosol] → Sb-611855 (Intermediate Of M3) [periplasm]

961. Sb-611855 (Intermediate Of M3) diffusion extracellular to periplasm (SB_611855tex)
   Sb-611855 (Intermediate Of M3) [extracellular space] ⇌ Sb-611855 (Intermediate Of M3) [periplasm]

962. beta-glucuronidase reaction product export Sb_Y (Intermediate Of M4), periplasmatic (SB_Ytepp)
   Sb_Y (Intermediate Of M4) [cytosol] → Sb_Y (Intermediate Of M4) [periplasm]